Path2Models BMID000000141678: Citrate cycle (TCA cycle)
Organism: Rhodopseudomonas palustris (strain DX-1)
26 reactions and 46 genes.
The model assigns no subsystems; reactions are grouped by the KEGG pathway of their KEGG reaction, so a group may be only a fragment of its pathway. Arrows are two-way because the pipeline did not curate directions.

reaction | equation | compartment | EC | gene rule | PMID
MNXR5404_i: oxalosuccinate carboxy-lyase (2-oxoglutarate-forming) | H(+) + oxalatosuccinate(3-) ⇌ CO(2) + 2-oxoglutarate | intracellular | 1.1.1.41, 1.1.1.42, 4.1.1.- | Rpdx1_1511 or MetaCyc_GHQR_1526_MONOMER | -
MNXR3972_i: 2-oxoglutarate:ferredoxin oxidoreductase (decarboxylating) | 2 H(+) + CO(2) + 2 reduced ferredoxin + succinyl-CoA(5-) ⇌ CoA + 2 oxidized ferredoxin + 2-oxoglutarate | intracellular | 1.2.7.3 | Rpdx1_4214 or Rpdx1_4215 or Rpdx1_4216 or Rpdx1_0449 or Rpdx1_0450 or Rpdx1_0453 or Rpdx1_2640 | -
MNXR59171_i: R00621 | 2 H(+) + 2-oxoglutarate + Thiamine diphosphate ⇌ CO(2) + 3-Carboxy-1-hydroxypropyl-ThPP | intracellular | 1.2.4.2 | Rpdx1_0449 or Rpdx1_0450 or Rpdx1_0453 or Rpdx1_2640 or Rpdx1_4214 or Rpdx1_4215 or Rpdx1_4216 | -
MNXR59473_i: R03316 | [Dihydrolipoyllysine-residue succinyltransferase] S-succinyldihydrolipoyllysine + Thiamine diphosphate ⇌ 3-Carboxy-1-hydroxypropyl-ThPP + Enzyme N6-(lipoyl)lysine | intracellular | 1.2.4.2 | Rpdx1_0449 or Rpdx1_0450 or Rpdx1_0453 or Rpdx1_2640 or Rpdx1_4214 or Rpdx1_4215 or Rpdx1_4216 | -
MNXR59470_i: R03270 | H(+) + [Dihydrolipoyllysine-residue acetyltransferase] S-acetyldihydrolipoyllysine + Thiamine diphosphate ⇌ 2-Hydroxyethyl-ThPP + Enzyme N6-(lipoyl)lysine | intracellular | 1.2.4.1 | Rpdx1_1426 or Rpdx1_1427 or Rpdx1_2636 or Rpdx1_2637 or Rpdx1_0453 or Rpdx1_2639 or Rpdx1_2640 | -
MNXR59103_i: pyruvate:thiamin diphosphate acetaldehydetransferase (decarboxylating) | H(+) + H(+) + pyruvate + Thiamine diphosphate ⇌ CO(2) + 2-Hydroxyethyl-ThPP | intracellular | 1.2.4.1, 2.2.1.6, 4.1.1.1 | Rpdx1_1426 or Rpdx1_1427 or Rpdx1_2636 or Rpdx1_2637 or Rpdx1_1433 or Rpdx1_1581 or Rpdx1_2443 or Rpdx1_2745 or Rpdx1_3481 or Rpdx1_3482 or Rpdx1_3508 or Rpdx1_3904 or Rpdx1_0453 or Rpdx1_2639 or Rpdx1_2640 or MetaCyc_GHQR_2670_MONOMER or MetaCyc_GHQR_1441_MONOMER | -
MNXR4383_i: ATP:oxaloacetate carboxy-lyase (transphosphorylating;phosphoenolpyruvate-forming) | CO(2) + ADP + phosphoenolpyruvate ⇌ ATP + oxaloacetate | intracellular | 4.1.1.49 | Rpdx1_0266 or Rpdx1_3760 or MetaCyc_GHQR_271_MONOMER | -
MNXR1298_i: acetyl-CoA:oxaloacetate C-acetyltransferase (thioester-hydrolysing) | H2O + acetyl-CoA(4-) + oxaloacetate ⇌ H(+) + CoA + citrate | intracellular | 2.3.3.1, 2.3.3.3, 4.1.3.7 | Rpdx1_2597 or Rpdx1_0402 or Rpdx1_4742 or MetaCyc_GHQR_2631_MONOMER | -
MNXR443_i: citrate hydro-lyase (cis-aconitate-forming) | H2O + cis-aconitate(3-) ⇌ citrate | intracellular | 4.2.1.3, 4.2.1.4 | Rpdx1_0436 or MetaCyc_GHQR_443_MONOMER | -
MNXR389_i: acetyl-CoA:oxaloacetate C-acetyltransferase [(pro-S)-carboxymethyl-forming, ADP-phosphorylating] | CoA + citrate + ATP ⇌ acetyl-CoA(4-) + oxaloacetate + ADP + phosphate | intracellular | 2.3.3.8, 4.1.3.6 | Rpdx1_2597 or Rpdx1_0402 or Rpdx1_4742 | -
MNXR15075_i: acetyl-CoA:enzyme N6-(dihydrolipoyl)lysine S-acetyltransferase | dihydrolipoylprotein + acetyl-CoA(4-) ⇌ CoA + [Dihydrolipoyllysine-residue acetyltransferase] S-acetyldihydrolipoyllysine | intracellular | 2.3.1.12 | Rpdx1_2639 or Rpdx1_0453 or Rpdx1_1426 or Rpdx1_1427 or Rpdx1_2636 or Rpdx1_2637 or Rpdx1_2640 | -
MNXR56605_i: pyruvate:ferredoxin 2-oxidoreductase (CoA-acetylating) | H(+) + CO(2) + reduced ferredoxin + acetyl-CoA(4-) ⇌ CoA + oxidized ferredoxin + pyruvate | intracellular | 1.2.7.-, 1.2.7.1 | Rpdx1_0453 or Rpdx1_1426 or Rpdx1_1427 or Rpdx1_2636 or Rpdx1_2637 or Rpdx1_2639 or Rpdx1_2640 or Rpdx1_4896 or MetaCyc_GHQR_2265_MONOMER or MetaCyc_GHQR_4263_MONOMER | -
MNXR4112_i: Pyruvate:carbon-dioxide ligase (ADP-forming) | pyruvate + ATP + bicarbonate ⇌ H(+) + oxaloacetate + ADP + phosphate | intracellular | 6.4.1.1 | - | -
MNXR3464_i: (S)-malate:NAD+ oxidoreductase | H(+) + NADH(2-) + oxaloacetate ⇌ NAD(+) + (S)-malate | intracellular | 1.1.1.299, 1.1.1.37, 1.1.1.38 | Rpdx1_0446 | -
MNXR2338_i: (S)-malate hydro-lyase (fumarate-forming) | H2O + fumarate(2-) ⇌ (S)-malate | intracellular | 4.2.1.2 | Rpdx1_1476 or Rpdx1_1857 or MetaCyc_GHQR_1873_MONOMER | -
MNXR60456_i: enzyme N6-(dihydrolipoyl)lysine:NAD+ oxidoreductase | H(+) + NADH(2-) + Enzyme N6-(lipoyl)lysine ⇌ dihydrolipoylprotein + NAD(+) | intracellular | 1.8.1.4 | Rpdx1_0453 or Rpdx1_2640 or Rpdx1_0449 or Rpdx1_0450 or Rpdx1_4214 or Rpdx1_4215 or Rpdx1_4216 or Rpdx1_1426 or Rpdx1_1427 or Rpdx1_2636 or Rpdx1_2637 or Rpdx1_2639 | -
MNXR15076_i: succinyl-CoA:enzyme N6-(dihydrolipoyl)lysine S-succinyltransferase | dihydrolipoylprotein + succinyl-CoA(5-) ⇌ CoA + [Dihydrolipoyllysine-residue succinyltransferase] S-succinyldihydrolipoyllysine | intracellular | 2.3.1.61 | Rpdx1_0450 or Rpdx1_0449 or Rpdx1_0453 or Rpdx1_2640 or Rpdx1_4214 or Rpdx1_4215 or Rpdx1_4216 | -
MNXR31728_i: Isocitrate:NAD+ oxidoreductase (decarboxylating) | NAD(+) + isocitrate(3-) ⇌ NADH(2-) + CO(2) + 2-oxoglutarate | intracellular | 1.1.1.286, 1.1.1.41 | Rpdx1_1511 | -
MNXR55831_i: GTP:oxaloacetate carboxy-lyase (adding GTP;phosphoenolpyruvate-forming) | H(+) + oxaloacetate + GTP ⇌ CO(2) + GDP(2-) + phosphoenolpyruvate | intracellular | 4.1.1.32 | Rpdx1_0266 or Rpdx1_3760 or MetaCyc_GHQR_271_MONOMER | -
MNXR57656_i: ITP:oxaloacetate carboxy-lyase (adding ITP; phosphoenolpyruvate-forming) | H(+) + CO(2) + phosphoenolpyruvate + IDP ⇌ ITP(3-) + oxaloacetate | intracellular | 4.1.1.32, 4.1.1.49 | Rpdx1_0266 or Rpdx1_3760 | -
MNXR59181_i: Succinate:CoA ligase (IDP-forming) | H(+) + phosphate + IDP + succinyl-CoA(5-) ⇌ CoA + succinate(2-) + ITP(3-) | intracellular | 6.2.1.4 | Rpdx1_0447 or Rpdx1_0448 | -
MNXR4958_i: Succinate:CoA ligase (ADP-forming) | ADP + phosphate + succinyl-CoA(5-) ⇌ CoA + succinate(2-) + ATP | intracellular | 6.2.1.4, 6.2.1.5 | Rpdx1_0447 or Rpdx1_0448 | -
MNXR55927_i: Succinate:CoA ligase (GDP-forming) | H(+) + CoA + succinate(2-) + GTP ⇌ GDP(2-) + phosphate + succinyl-CoA(5-) | intracellular | 6.2.1.4 | Rpdx1_0447 or Rpdx1_0448 | -
MNXR35686_i: Succinate:ubiquinone oxidoreductase | succinate(2-) + Ubiquinone ⇌ Ubiquinol + fumarate(2-) | intracellular | 1.3.5.1 | Rpdx1_0417 or Rpdx1_0418 or Rpdx1_0419 or Rpdx1_0420 | -
MNXR35657_i: Isocitrate:NADP+ oxidoreductase | H(+) + oxalatosuccinate(3-) + NADPH ⇌ NADP(+) + isocitrate(3-) | intracellular | 1.1.1.42 | Rpdx1_1511 | -
MNXR30609_i: isocitrate hydro-lyase (cis-aconitate-forming) | H2O + cis-aconitate(3-) ⇌ isocitrate(3-) | intracellular | 4.2.1.3 | Rpdx1_0436 | -

Genes: Rpdx1_1426, Rpdx1_1427, Rpdx1_2636, Rpdx1_2637, Rpdx1_1433, Rpdx1_1581, Rpdx1_2443, Rpdx1_2745, Rpdx1_3481, Rpdx1_3482, Rpdx1_3508, Rpdx1_3904, Rpdx1_0453, Rpdx1_2639, Rpdx1_2640, MetaCyc_GHQR_2670_MONOMER, MetaCyc_GHQR_1441_MONOMER, Rpdx1_0449, Rpdx1_0450, Rpdx1_4214, Rpdx1_4215, Rpdx1_4216, Rpdx1_0266, Rpdx1_3760, MetaCyc_GHQR_271_MONOMER, Rpdx1_0447, Rpdx1_0448, Rpdx1_1511, MetaCyc_GHQR_1526_MONOMER, Rpdx1_1476, Rpdx1_1857, MetaCyc_GHQR_1873_MONOMER, Rpdx1_0436, MetaCyc_GHQR_443_MONOMER, Rpdx1_2597, Rpdx1_0402, Rpdx1_4742, MetaCyc_GHQR_2631_MONOMER, Rpdx1_0446, Rpdx1_4896, MetaCyc_GHQR_2265_MONOMER, MetaCyc_GHQR_4263_MONOMER, Rpdx1_0417, Rpdx1_0418, Rpdx1_0419, Rpdx1_0420